porphyrin and chlorophyll metabolism in an organism or community that the file does not name
Subsystem of Model Exported from COBRA Toolbox (emilpaulitz/PCM), a genome-scale metabolic model of an organism or community that the file does not name. It holds 30 reactions and 36 genes.

- NADPH + Divinyl chlorophyllide a ⇌ NADP+ + H+, proton + Chlorophyllide a in the chloroplast. chlorophyllide-a:NADP+ oxidoreductase (EC 1.3.1.75), encoded by LOC11443863.
- NADP+ + Chlorophyllide a ⇌ NADPH + H+, proton + Protochlorophyllide in the chloroplast. Chlorophyllide-a:NADP+ 7,8-oxidoreductase (EC 1.3.1.33), encoded by LOC25487370 or lcl_NC_053043.1_prot_XP_013464736.1_3409.
- NADPH + H+, proton + L-Glutamyl-tRNA(Glu) ⇌ NADP+ + tRNA(Glu) + S-4-Amino-5-oxopentanoate in the chloroplast. L-glutamate-semialdehyde: NADP+ oxidoreductase(L-glutamyl-tRNA(Glu)-forming) (EC 1.2.1.70), encoded by LOC11407725 or LOC11421100 or LOC11437109.
- S-4-Amino-5-oxopentanoate → 5-Aminolevulinate in the chloroplast. (S)-4-Amino-5-oxopentanoate 4,5-aminomutase (EC 5.4.3.8), encoded by LOC11420447 or lcl_NC_053044.1_prot_XP_003604059.1_6022.
- 2 5-Aminolevulinate → 2 H2O, water + H+, proton + Porphobilinogen in the chloroplast. porphobilinogen synthase (EC 4.2.1.24), encoded by LOC11422203 or lcl_NC_053044.1_prot_XP_003602068.1_3961 or lcl_NC_053044.1_prot_XP_039687574.1_3962.
- H2O, water + 4 Porphobilinogen → 4 Ammonia + Hydroxymethylbilane in the chloroplast. uroporphyrinogen I synthetase d0 (EC 2.5.1.61), encoded by LOC11441634 or lcl_NC_053045.1_prot_XP_003607331.1_3127.
- Hydroxymethylbilane ⇌ H2O, water + Uroporphyrinogen_III in the chloroplast. URO-synthase_d0 (EC 4.2.1.75), encoded by LOC11423221.
- H2O, water + Adenosine 5-triphosphate + Magnesium_cation + Protoporphyrin ⇌ Adenosine 5-diphosphate + Orthophosphate + 3 H+, proton + Magnesium_protoporphyrin in the chloroplast. Mg-protoporphyrin IX magnesio-lyase d0 (EC 6.6.1.1), encoded by (lcl_NC_053046.1_prot_XP_003610971.1_331 and lcl_NC_053043.1_prot_XP_003593716.1_611 and lcl_NC_053042.1_prot_XP_039691220.1_2358) or (lcl_NC_053046.1_prot_XP_003610971.1_331 and lcl_NC_053042.1_prot_XP_039691220.1_2358 and lcl_NC_053043.1_prot_XP_003593716.1_611).
- NADP+ + Divinyl chlorophyllide a ⇌ NADPH + 3 H+, proton + Divinylprotochlorophyllide in the chloroplast. chlorophyllide-a:NADP+ 7,8-oxidoreductase (EC 1.3.1.33), encoded by LOC25487370 or lcl_NC_053043.1_prot_XP_013464736.1_3409.
- NADPH + H+, proton + Divinylprotochlorophyllide → NADP+ + Protochlorophyllide in the chloroplast. chlorophyllide-a:NADP+ oxidoreductase (EC 1.3.1.75), encoded by LOC11443863.
- NADPH + O2, oxygen + H+, proton + Chlorophyllide a → H2O, water + NADP+ + 7(1)-Hydroxychlorophyllide_a in the chloroplast. chlorophyllide-a,NADPH:oxygen 7(1)-oxidoreductase (hydroxylating) (EC 1.14.13.122), encoded by LOC11422505.
- 2 H+, proton + 2 Reduced ferredoxin + 7(1)-Hydroxychlorophyll_a ⇌ H2O, water + 2 Oxidized ferredoxin + [PR010401] Chlorophyll_a in the chloroplast. 7-hydroxymethyl chlorophyll a reductase (EC 1.17.7.2), encoded by lcl_NC_053042.1_prot_XP_013467142.1_1987.
- O2, oxygen + 4 H+, proton + 4 Fe2+ ⇌ 2 H2O, water + 4 Fe3+ in the chloroplast. Fe(II):oxygen oxidoreductase; (EC 1.16.3.1), encoded by LOC11412329 or LOC11428040.
- H+, proton + Chlorophyllide a + [PR010401] Phytyl_diphosphate ⇌ Diphosphate, Pyrophosphate + [PR010401] Chlorophyll_a in the chloroplast. chlorophyll synthase (EC 2.5.1.62), encoded by LOC25498789 or lcl_NC_053048.1_prot_XP_013449185.1_2135 or lcl_NC_053048.1_prot_XP_013449186.1_2134.
- 2 H+, proton + [PR010401] Phytyl_diphosphate + Chlorophyllide_b ⇌ Diphosphate, Pyrophosphate + [PR010401] Chlorophyll_b in the chloroplast. chlorophyll synthase (EC 2.5.1.62), encoded by LOC25498789 or lcl_NC_053048.1_prot_XP_013449185.1_2135 or lcl_NC_053048.1_prot_XP_013449186.1_2134.
- NAD+ + 7(1)-Hydroxychlorophyll_a ⇌ NADH + [PR010401] Chlorophyll_b in the chloroplast. chlorophyllide b reductase d0 (EC 1.1.1.294), encoded by LOC25501138 or lcl_NC_053049.1_prot_XP_013445197.1_1866.
- NADP+ + 7(1)-Hydroxychlorophyll_a ⇌ NADPH + [PR010401] Chlorophyll_b in the chloroplast. chlorophyllide b reductase d0 (EC 1.1.1.294), encoded by LOC25501138 or lcl_NC_053049.1_prot_XP_013445197.1_1866.
- NADPH + O2, oxygen + H+, proton + 7(1)-Hydroxychlorophyllide_a → 2 H2O, water + NADP+ + Chlorophyllide_b in the chloroplast. 7(1)-hydroxychlorophyllide-a,NADPH:oxygen 7(1)-oxidoreductase (EC 1.14.13.122), encoded by LOC11422505.
- NAD+ + 7(1)-Hydroxychlorophyllide_a ⇌ NADH + H+, proton + Chlorophyllide_b in the chloroplast. chlorophyllide b reductase d0 (EC 1.1.1.294), encoded by LOC25501138 or lcl_NC_053049.1_prot_XP_013445197.1_1866.
- 2 NADPH + 2 O2, oxygen + 2 H+, proton + Chlorophyllide a → 3 H2O, water + 2 NADP+ + Chlorophyllide_b in the chloroplast. chlorophyllide-a oxygenase (EC 1.14.13.122), encoded by LOC11422505.
- NADP+ + 7(1)-Hydroxychlorophyllide_a ⇌ NADPH + H+, proton + Chlorophyllide_b in the chloroplast. chlorophyllide b reductase d0 (EC 1.1.1.294), encoded by LOC25501138 or lcl_NC_053049.1_prot_XP_013445197.1_1866.
- 4 H+, proton + Uroporphyrinogen_III → 4 CO2, carbon dioxide + Coproporphyrinogen_III in the chloroplast. uroporphyrinogen III decarboxylase d0 (EC 4.1.1.37), encoded by LOC11416440 or LOC11419047.
- O2, oxygen + 2 H+, proton + Coproporphyrinogen_III → 2 H2O, water + 2 CO2, carbon dioxide + Protoporphyrinogen_IX in the chloroplast. coproporphyrinogen III oxidase d0 (EC 1.3.3.3), encoded by LOC11425298 or lcl_NC_053046.1_prot_XP_003618085.1_4717.
- 3 O2, oxygen + Protoporphyrinogen_IX → 3 Hydrogen peroxide + Protoporphyrin in the chloroplast. protoporphyrinogen-IX:oxygen oxidoreductase (EC 1.3.3.4), encoded by LOC25484740.
- Protoporphyrin + Fe2+ ⇌ 2 H+, proton + Heme in the chloroplast. protoheme ferro-lyase (protoporphyrin-forming) (EC 4.98.1.1), encoded by lcl_NC_053044.1_prot_XP_013461618.1_4583 or lcl_NC_053049.1_prot_XP_003630416.1_4558.
- NADPH + O2, oxygen + H+, proton + Magnesium protoporphyrin monomethyl ester → H2O, water + NADP+ + 13(1)-Hydroxy-magnesium-protoporphyrin IX 13-monomethyl ester in the chloroplast. magnesium-protoporphyrin IX monomethyl ester (oxidative) cyclase (EC 1.14.13.81), encoded by LOC11420139 or lcl_NC_053048.1_prot_XP_003624856.1_3226.
- NADPH + O2, oxygen + H+, proton + 13(1)-Hydroxy-magnesium-protoporphyrin IX 13-monomethyl ester → 2 H2O, water + NADP+ + 13(1)-Oxo-magnesium-protoporphyrin IX 13-monomethyl ester in the chloroplast. magnesium-protoporphyrin IX monomethyl ester (oxidative) cyclase (EC 1.14.13.81), encoded by LOC11420139 or lcl_NC_053048.1_prot_XP_003624856.1_3226.
- NADPH + O2, oxygen + 13(1)-Oxo-magnesium-protoporphyrin IX 13-monomethyl ester → 2 H2O, water + NADP+ + Divinylprotochlorophyllide in the chloroplast. magnesium-protoporphyrin IX monomethyl ester (oxidative) cyclase (EC 1.14.13.81), encoded by LOC11420139 or lcl_NC_053048.1_prot_XP_003624856.1_3226.
- S-Adenosylmethionine + Magnesium_protoporphyrin ⇌ Adenosylhomocysteine + Magnesium protoporphyrin monomethyl ester in the chloroplast. S-adenosyl-L-methionine:magnesium-protoporphyrin-IX O-methyltransferase (EC 2.1.1.11), no gene assigned.
- Adenosine 5-triphosphate + Glutamate + tRNA(Glu) → Diphosphate, Pyrophosphate + Adenosine 5-monophosphate + L-Glutamyl-tRNA(Glu) in the chloroplast. glutamate-tRNA synthetase (EC 6.1.1.17), encoded by LOC25500188.

Genes: LOC11420447, lcl_NC_053044.1_prot_XP_003604059.1_6022, LOC25484740, LOC25487370, lcl_NC_053043.1_prot_XP_013464736.1_3409, LOC11407725, LOC11421100, LOC11437109, LOC11443863, LOC11422505, LOC25500188, LOC11422203, lcl_NC_053044.1_prot_XP_003602068.1_3961, lcl_NC_053044.1_prot_XP_039687574.1_3962, LOC11441634, lcl_NC_053045.1_prot_XP_003607331.1_3127, LOC11423221, LOC11416440, LOC11419047, LOC11425298, lcl_NC_053046.1_prot_XP_003618085.1_4717, lcl_NC_053046.1_prot_XP_003610971.1_331, lcl_NC_053043.1_prot_XP_003593716.1_611, lcl_NC_053042.1_prot_XP_039691220.1_2358, LOC11420139, lcl_NC_053048.1_prot_XP_003624856.1_3226, LOC25498789, lcl_NC_053048.1_prot_XP_013449185.1_2135, lcl_NC_053048.1_prot_XP_013449186.1_2134, LOC25501138, lcl_NC_053049.1_prot_XP_013445197.1_1866, lcl_NC_053042.1_prot_XP_013467142.1_1987, LOC11412329, LOC11428040, lcl_NC_053044.1_prot_XP_013461618.1_4583, lcl_NC_053049.1_prot_XP_003630416.1_4558